GCA_900637515.1 (dienerlab/2026_strain_course): pyrimidine ribonucleosides salvage III
Organism: an organism or community that the file does not name
3 reactions and 1 gene.

1. Uridine ribohydrolase (rxn00797_c0), EC 3.2.2.3
   H2O + Uridine <=> Uracil + D-Ribose  (cytosol)
   Genes: LR134375_1_1024

2. Uridine ribohydrolase (rxn15118_c0), EC 3.2.2.3
   H2O + Uridine <=> Uracil + beta-D-Ribofuranose  (cytosol)
   Genes: LR134375_1_1024

3. Cytidine ribohydrolase (rxn01541_c0), EC 3.2.2.3
   H2O + Cytidine <=> D-Ribose + Cytosine  (cytosol)
   Genes: LR134375_1_1024